28133.90 (emmamglass/PATHGENN): genome-scale metabolic model of Prevotella nigrescens
File 28133.90.sbml in the GitHub repository emmamglass/PATHGENN.

The model has 806 reactions, 868 metabolites and 553 genes. Metabolites by compartment: cytosol 817, extracellular 51.
The model file names no subsystems; reactions are grouped by the subsystem or pathway that their identifiers have in BiGG, VMH, KEGG or MetaCyc, so a group may be only a fragment of its pathway.

Subsystems (reactions, genes):
- Reactions with no subsystem: 77, 72
- Purine metabolism: 66, 64
- Pyrimidine metabolism: 57, 49
- Exchange and demand reactions: 52, 0
- Transport: 44, 0
- Fatty acid biosynthesis: 41, 11
- Glycolysis / Gluconeogenesis: 19, 23
- Ubiquinone and other terpenoid-quinone biosynthesis: 19, 13
- Glycine, serine and threonine metabolism: 18, 20
- One carbon pool by folate: 15, 10
- Lipopolysaccharide biosynthesis: 15, 16
- Cysteine and methionine metabolism: 15, 19
- Nicotinate and nicotinamide metabolism: 14, 19
- Arginine and proline metabolism: 14, 14
- Folate biosynthesis: 14, 15
- Phenylalanine, tyrosine and tryptophan biosynthesis: 13, 14
- Porphyrin and chlorophyll metabolism: 12, 14
- Glycerophospholipid metabolism: 11, 9
- Terpenoid backbone biosynthesis: 11, 9
- Pantothenate and CoA biosynthesis: 11, 8
- Pentose phosphate pathway: 10, 10
- Valine, leucine and isoleucine degradation: 10, 4
- Fructose and mannose metabolism: 10, 15
- Riboflavin metabolism: 10, 8
- Amino sugar and nucleotide sugar metabolism: 9, 11
- Drug metabolism - other enzymes: 9, 9
- Alanine, aspartate and glutamate metabolism: 9, 13
- Thiamine metabolism: 8, 13
- Lysine biosynthesis: 8, 11
- Vitamin B6 metabolism: 7, 4
- Streptomycin biosynthesis: 6, 8
- Histidine metabolism: 6, 5
- Selenocompound metabolism: 6, 15
- Pyruvate metabolism: 6, 9
- Peptidoglycan biosynthesis: 6, 9
- Methane metabolism: 6, 6
- Galactose metabolism: 6, 5
- Chlorocyclohexane and chlorobenzene degradation: 6, 2
- Fatty Acid Degradation: 5, 2
- Glyoxylate and dicarboxylate metabolism: 5, 10
- Starch and sucrose metabolism: 5, 9
- Citrate cycle (TCA cycle): 5, 14
- Phenylalanine metabolism: 5, 4
- Biotin metabolism: 4, 3
- Nitrogen metabolism: 4, 11
- Toluene degradation: 4, 2
- Tryptophan metabolism: 4, 3
- beta-Alanine metabolism: 3, 3
- Sulfur metabolism: 3, 2
- fatty acid beta-oxidation II (peroxisome): 3, 2
- Glycerolipid metabolism: 3, 7
- D-Alanine metabolism: 3, 4
- D-Glutamine and D-glutamate metabolism: 3, 3
- Glutathione metabolism: 3, 5
- Butanoate metabolism: 3, 3
- C5-Branched dibasic acid metabolism: 3, 5
- Propanoate metabolism: 3, 3
- dTDP-3-acetamido-alpha-D-fucose biosynthesis: 2, 2
- Sphingolipid metabolism: 2, 3
- Phosphonate and phosphinate metabolism: 2, 2
- Carbon fixation in photosynthetic organisms: 2, 2
- Chloroalkane and chloroalkene degradation: 2, 3
- Caprolactam degradation: 2, 3
- Pentose and glucuronate interconversions: 2, 1
- Fluorobenzoate degradation: 2, 1
- Taurine and hypotaurine metabolism: 2, 2
- Styrene degradation: 2, 2
- Inositol phosphate metabolism: 2, 2
- Arachidonic acid metabolism: 2, 2
- Butirosin and neomycin biosynthesis: 2, 1
- capsaicin biosynthesis: 2, 0
- enterobacterial common antigen biosynthesis: 1, 3
- N-Glycan biosynthesis: 1, 2
- Biosynthesis of ansamycins: 1, 1
- Lipoic acid metabolism: 1, 1
- Ascorbate and aldarate metabolism: 1, 1
- Tyrosine metabolism: 1, 1
- Polycyclic aromatic hydrocarbon degradation: 1, 1
- pyruvate fermentation to acetate and lactate I: 1, 1
- superpathway of cytosolic glycolysis (plants), pyruvate dehydrogenase and TCA cycle: 1, 1
- lactose degradation II: 1, 1
- Glycosphingolipid biosynthesis - ganglio series: 1, 2
- molybdenum cofactor biosynthesis: 1, 2
- Phenylpropanoid biosynthesis: 1, 1
- Aminobenzoate degradation: 1, 1
- Benzoate degradation: 1, 1
- nylon-6 oligomer degradation: 1, 1
- Biosynthesis of unsaturated fatty acids: 1, 2
- superpathway of (Kdo)2-lipid A biosynthesis: 1, 1
- Limonene and pinene degradation: 1, 1
- Kdo transfer to lipid IVA III (Chlamydia): 1, 1
- Rapoport-Luebering glycolytic shunt: 1, 1
- superpathway of seleno-compound metabolism: 1, 1
- superpathway of phospholipid biosynthesis I (bacteria): 1, 0
- iron reduction and absorption: 1, 0
- nitrogen fixation II (flavodoxin): 1, 0
- nitrite-dependent anaerobic methane oxidation: 1, 0
- Valine, leucine and isoleucine biosynthesis: 1, 0
- Tropane, piperidine and pyridine alkaloid biosynthesis: 1, 0
- Lysine degradation: 1, 0
- nitrate reduction I (denitrification): 1, 0
- assimilatory sulfate reduction II: 1, 0

Biomass reaction Biomass Reaction: 0.4 Protein biosynthesis + 0.15 RNA transcription + 0.05 DNA replication + 0.05 Lipid + 0.2 Cofactor Pool + 20 H2O + 20 ATP => Biomass + 20 ADP + 20 Phosphate